One subsystem of . (ModelSEED/MicrobiomeNotebooks), a genome-scale metabolic model of Bifidobacterium catenulatum DSM 16992 = JCM 1194 = LMG 11043: 10 reactions and 9 genes.
The model file names no subsystems; reactions are grouped by the subsystem or pathway that their identifiers have in BiGG, VMH, KEGG or MetaCyc, so a group may be only a fragment of its pathway.

- 2-Oxoglutarate + L-histidinol-phosphate ⇌ L-Glutamate + imidazole acetol-phosphate in the cytosol. 5-Amino-2-oxopentanoate:2-oxoglutarate aminotransferase (EC 2.6.1.9), encoded by GMHOLO_06425.
- ATP + PRPP → PPi + H+ + Phosphoribosyl-ATP in the cytosol. 1-(5-phospho-D-ribosyl)-ATP:diphosphate phospho-alpha-D-ribosyl-transferase (EC 2.4.2.17), encoded by GMHOLO_05145 or GMHOLO_05145.
- H2O + Phosphoribosyl-ATP → PPi + 2 H+ + Phosphoribosyl-AMP in the cytosol. Phosphoribosyl-ATP pyrophosphohydrolase (EC 3.6.1.31), encoded by GMHOLO_05150.
- H2O + Phosphoribosyl-AMP ⇌ phosphoribosylformiminoaicar-phosphate in the cytosol. 1-(5-phospho-D-ribosyl)-AMP 1,6-hydrolase (EC 3.5.4.19), encoded by GMHOLO_05180.
- H+ + phosphoribosylformiminoaicar-phosphate ⇌ phosphoribulosylformimino-AICAR-phosphate in the cytosol. N-(5'-Phospho-D-ribosylformimino)-5-amino-1- (5''-phospho-D-ribosyl)-4-imidazolecarboxamide ketol-isomerase (EC 5.3.1.16), encoded by GMHOLO_06405.
- L-Glutamine + phosphoribulosylformimino-AICAR-phosphate → L-Glutamate + 2 H+ + D-erythro-imidazol-glycerol-phosphate + AICAR in the cytosol. Imidazole-glycerol-3-phosphate synthase (EC 2.4.2.-, 4.1.3.-, 4.3.2.10), encoded by GMHOLO_05185 and GMHOLO_06410 and GMHOLO_05185.
- D-erythro-imidazol-glycerol-phosphate → H2O + imidazole acetol-phosphate in the cytosol. D-erythro-1-(Imidazol-4-yl)glycerol 3-phosphate hydro-lyase (EC 4.2.1.19), encoded by GMHOLO_06420.
- H2O + L-histidinol-phosphate → Phosphate + L-Histidinol in the cytosol. L-Histidinol-phosphate phosphohydrolase (EC 3.1.3.15), no gene assigned.
- NAD + L-Histidinol ⇌ NADH + H+ + L-Histidinal in the cytosol. L-Histidinol:NAD+ oxidoreductase (EC 1.1.1.23), encoded by GMHOLO_06430.
- H2O + NAD + L-Histidinal → NADH + 2 H+ + L-Histidine in the cytosol. L-Histidinal:NAD+ oxidoreductase (EC 1.1.1.23), encoded by GMHOLO_06430.

Subsystem: Histidine metabolism